Fatty Acid Degradation in an organism or community that the file does not name
Subsystem of SRR9220252.asm1 (Gibbons-Lab/2021_microbiome_course_data), a genome-scale metabolic model of an organism or community that the file does not name. It holds 3 reactions and 8 genes.
The model file names no subsystems; reactions are grouped by the subsystem or pathway that their identifiers have in BiGG, VMH, KEGG or MetaCyc, so a group may be only a fragment of its pathway.

- ATP + CoA + Tetradecanoate (n-C14:0) -> AMP + Diphosphate + Tetradecanoyl-CoA (n-C14:0CoA) in the cytosol. Fatty acid  CoA ligase  tetradecanoate, encoded by k141_11_34 or k141_17_10 or k141_51_14 or k141_5_26 or k141_63_43 or k141_77_1. MetaNetX MNXR99145.
- (S)-3-Hydroxybutanoyl-CoA <-> (R)-3-Hydroxybutyryl-CoA in the cytosol. 3 hydroxyacyl CoA dehydratase  3 hydroxybutanoyl CoA, encoded by k141_10_19.
- (R)-3-Hydroxybutyryl-CoA + H2O -> (R)-3-Hydroxybutanoate + CoA + H+ in the cytosol. R hydroxy acyl CoA thioesterase  C40, encoded by k141_26_61.